One subsystem of BovataMiyake (maureencarey/paradigm), a genome-scale metabolic model of an organism or community that the file does not name: 3 reactions and 3 genes.
The model file names no subsystems; reactions are grouped by the subsystem or pathway that their identifiers have in BiGG, VMH, KEGG or MetaCyc, so a group may be only a fragment of its pathway.

1. Glutaryl-CoA synthetase, EC 6.2.1.6
   ATP + CoA + Glutarate -> ADP + Glutaryl-CoA mitochondria + Phosphate  (cytoplasm)
   Genes: BOVATA_002810-t37_1-p1

2. OXOADLR, EC 1.2.4.2
   2 Oxoadipate + H+ + Lipoamide -> S-Glutaryldihydrolipoamide + CO2  (cytoplasm)
   Genes: BOVATA_012370-t37_1-p1

3. GLCOASYNT, EC 2.3.1.61
   S-Glutaryldihydrolipoamide + CoA -> Dihydrolipoamide + Glutaryl-CoA mitochondria  (cytoplasm)
   Genes: BOVATA_027870-t37_1-p1

Genes: BOVATA_002810-t37_1-p1, BOVATA_027870-t37_1-p1, BOVATA_012370-t37_1-p1

Subsystem: Lysine metabolism